One subsystem of KBase model GCF_000737325.1, a genome-scale metabolic model of Sandaracinus amylolyticus: 3 reactions and 7 genes.
The model file names no subsystems; reactions are grouped by the subsystem or pathway that their identifiers have in BiGG, VMH, KEGG or MetaCyc, so a group may be only a fragment of its pathway.

reaction | equation | compartment | EC | gene rule | PMID
(S)-3-Hydroxybutanoyl-CoA:NADP+ oxidoreductase | NADP + (S)-3-Hydroxybutyryl-CoA <-> NADPH + H+ + Acetoacetyl-CoA | cytosol | 1.1.1.157 | DB32_RS10775 and DB32_RS20430 | -
4-Carboxymethylbut-3-en-4-olide enol-lactonohydrolase | H2O + 3-oxoadipate-enol-lactone -> H+ + 3-Oxoadipate | cytosol | 3.1.1.24 | DB32_RS43025 and DB32_RS18980 and DB32_RS13490 and DB32_RS18050 | -
4-oxalocrotonate tautomerase | 2-Hydroxymuconate -> 4-Oxalocrotonate | cytosol | 5.3.2.-, 5.3.2.6 | DB32_RS03610 | -

Subsystem: Benzoate degradation